# Cardiolipin Biosynthesis CL(18:4(6Z,9Z,12Z,15Z)/18:0/20:2(11Z,14Z)/20:5(5Z,8Z,11Z,14Z,17Z)) (SMP0660126)

Organism: Rattus norvegicus
Category: Metabolite Pathway / Metabolic

## Description
Cardiolipin (CL) is an important component of the inner mitochondrial membrane where it constitutes about 20% of the total lipid composition. It is essential for the optimal function of numerous enzymes that are involved in mitochondrial energy metabolism (Wikipedia). Cardiolipin biosynthesis occurs mainly in the mitochondria, but there also exists an alternative synthesis route for CDP-diacylglycerol that takes place in the endoplasmic reticulum. This second route may supplement this pathway. All membrane-localized enzymes are coloured dark green in the image. First, dihydroxyacetone phosphate (or glycerone phosphate) from glycolysis is used by the cytosolic enzyme glycerol-3-phosphate dehydrogenase [NAD(+)] to synthesize sn-glycerol 3-phosphate. Second, the mitochondrial outer membrane enzyme glycerol-3-phosphate acyltransferase esterifies an acyl-group to the sn-1 position of sn-glycerol 3-phosphate to form 1-acyl-sn-glycerol 3-phosphate (lysophosphatidic acid or LPA). Third, the enzyme 1-acyl-sn-glycerol-3-phosphate acyltransferase converts LPA into phosphatidic acid (PA or 1,2-diacyl-sn-glycerol 3-phosphate) by esterifying an acyl-group to the sn-2 position of the glycerol backbone. PA is then transferred to the inner mitochondrial membrane to continue cardiolipin synthesis. Fourth, magnesium-dependent phosphatidate cytidylyltransferase catalyzes the conversion of PA into CDP-diacylglycerol. Fifth, CDP-diacylglycerol--glycerol-3-phosphate 3-phosphatidyltransferase synthesizes phosphatidylglycerophosphate (PGP). Sixth, phosphatidylglycerophosphatase and protein-tyrosine phosphatase dephosphorylates PGP to form phosphatidylglycerol (PG). Last, cardiolipin synthase catalyzes the synthesis of cardiolipin by transferring a phosphatidyl group from a second CDP-diacylglycerol to PG. It requires a divalent metal cation cofactor.

## References
PMID 15057822, PMID 22673903, PMID 15489334, PMID 15632090